chlorophyll degradation in an organism or community that the file does not name
Subsystem of Model Exported from COBRA Toolbox (emilpaulitz/PCM), a genome-scale metabolic model of an organism or community that the file does not name. It holds 5 reactions and 3 genes.

reaction | equation | compartment | EC | gene rule | PMID
R11228 | H2O, water + Epoxypheophorbide a ⇌ Red chlorophyll catabolite | chloroplast | 1.14.15.17 | none (spontaneous) | -
R09032: primary fluorescent chlorophyll catabolite:ferredoxin oxidoreductase | 2 Oxidized ferredoxin + Primary fluorescent chlorophyll catabolite ⇌ 2 H+, proton + 2 Reduced ferredoxin + Red chlorophyll catabolite | chloroplast | 1.3.7.12 | At4g37000 | -
R08921: pheophorbide-a,ferredoxin:oxygen oxidoreductase (biladiene-forming) | O2, oxygen + 2 H+, proton + 2 Reduced ferredoxin + Pheophorbide a → 2 Oxidized ferredoxin + Red chlorophyll catabolite | chloroplast | 1.14.15.17 | At3g44880 | -
R09033: chlorophyllide magnesium-lyase (pheophorbide-forming) | 4 H+, proton + Chlorophyllide a ⇌ Magnesium_cation + Pheophorbide a | chloroplast | 4.99.1.10 | At4g11910 | -
Tr_chlCat: Transport of primary fluorescent chlorophyll catabolite to rest of the cell | Primary fluorescent chlorophyll catabolite [chloroplast] → Primary fluorescent chlorophyll catabolite [cytosol] | several | - | - | -